One subsystem of AGORA2 Stenotrophomonas maltophilia RR 10, a genome-scale metabolic model of Stenotrophomonas maltophilia RR 10, version 2.01: 10 reactions and 24 genes.

1. 5aizc decarboxylase, EC 4.1.1.21
   5-amino-1-(5-phospho-D-ribosyl)imidazole-4-carboxylate + H+ -> 5-amino-1-(5-phospho-D-ribosyl)imidazole + CO2  (cytosol)
   Genes: (STMAL_RS0107390 and STMAL_RS0107385) or STMAL_RS0107390 or STMAL_RS0107385

2. 5-Hydroxyisourate amidohydrolase
   5-Hydroxyisourate + H2O <-> 5-Hydroxy-2-oxo-4-ureido-2,5-dihydro-1H-imidazole-5-carboxylate + H+  (cytosol)
   Genes: WP_005417725.1 or STMAL_RS0104525

3. adenosine hydrolase, EC 3.2.2.8
   Adenosine + H2O -> Adenine + D-ribose  (cytosol)
   Genes: (STMAL_RS0106025 or STMAL_RS0115635 or STMAL_RS0120330 or WP_019338764.1) or (WP_019338084.1 or STMAL_RS0117715 or STMAL_RS0114195)

4. 5-Nucleotidase (IMP), EC 3.1.3.5, 3.1.3.99
   H2O + IMP -> Inosine + phosphate  (cytosol)
   Genes: WP_010480444.1 or STMAL_RS0108595

5. Purine-Nucleoside Phosphorylase (Inosine), EC 2.4.2.1, 2.4.2.15
   Inosine + phosphate <-> Hypoxanthine + alpha-D-Ribose 1-phosphate  (cytosol)
   Genes: WP_010486110.1

6. Purine-Nucleoside Phosphorylase (Guanosine), EC 2.4.2.1, 2.4.2.15
   Guanosine + phosphate <-> Guanine + alpha-D-Ribose 1-phosphate  (cytosol)
   Genes: WP_010486110.1

7. 5-Ureido-4-imidazole carboxylate hydrolase
   5-Ureido-4-imidazole carboxylate + H2O + 2 H+ <-> 4-Amino-5-imidazolecarboxylic acid + CO2 + Ammonium  (cytosol)
   Genes: WP_019337298.1 or STMAL_RS0100300 or WP_019336280.1 or STMAL_RS0108325

8. Ureidoglycine aminohydrolase, EC 3.5.3.26
   H2O + Ureidoglycine <-> Ammonium + (-)-Ureidoglycolate  (cytosol)
   Genes: STMAL_RS0100300 or WP_019336280.1 or STMAL_RS0108325 or WP_019337298.1

9. Xanthine phosphoribosyltransferase, reversible, EC 2.4.2.22, 2.4.2.8
   Diphosphate + Xanthosine 5-phosphate <-> 5-Phospho-alpha-D-ribose 1-diphosphate + Xanthine  (cytosol)
   Genes: WP_005410592.1_A or STMAL_RS0119210 or STMAL_RS0103510 or WP_005410592.1_B

10. Xanthine:NAD+ Oxidoreductase, EC 1.17.1.4
   H2O + NAD+ + Xanthine -> H+ + NADH + Urate  (cytosol)
   Genes: STMAL_RS0111185 or STMAL_RS0102490

Subsystem: Purine catabolism